Pathway: Degradation of aromatic compounds - Acholeplasma laidlawii
KEGG pathway acl01220
Organism: Acholeplasma laidlawii (Prokaryotes > Bacteria > Mycoplasmatota > Acholeplasma)
The steps and any description are KEGG's general ones. This genome's genes are matched to them by orthology.
Class: Pathway map

Reactions
* Catechol => 2-Hydroxymuconate semialdehyde. Catechol + Oxygen <=> 2-Hydroxymuconate semialdehyde (R00816, EC 1.13.11.2). Catalysed by catechol 2,3-dioxygenase: ACL_0164.
* Acetaldehyde => Acetyl-CoA. Acetaldehyde + CoA + NAD+ <=> Acetyl-CoA + NADH + H+ (R00228, EC 1.2.1.10). Catalysed by acetaldehyde dehydrogenase / alcohol dehydrogenase: ACL_0177.
* 4-Methylcatechol => 2-Hydroxy-5-methyl-cis,cis-muconic semialdehyde. 4-Methylcatechol + Oxygen <=> 2-Hydroxy-5-methyl-cis,cis-muconic semialdehyde (R05295, EC 1.13.11.2). Catalysed by catechol 2,3-dioxygenase: ACL_0164.
* 2,3-Dihydroxytoluene => 2-Hydroxy-6-keto-2,4-heptadienoate. 2,3-Dihydroxytoluene + Oxygen <=> 2-Hydroxy-6-keto-2,4-heptadienoate (R04089, EC 1.13.11.2). Catalysed by catechol 2,3-dioxygenase: ACL_0164.
* 3-Vinylcatechol => 2-Hydroxy-6-oxoocta-2,4,7-trienoate. 3-Vinylcatechol + Oxygen <=> 2-Hydroxy-6-oxoocta-2,4,7-trienoate (R05404, EC 1.13.11.2). Catalysed by catechol 2,3-dioxygenase: ACL_0164.
* 1-Hydroxymethylnaphthalene => 1-Naphthaldehyde. 1-Hydroxymethylnaphthalene + NAD+ <=> 1-Naphthaldehyde + NADH + H+ (R06917, EC 1.1.1.1). Catalysed by acetaldehyde dehydrogenase / alcohol dehydrogenase: ACL_0177.
* (2-Naphthyl)methanol => 2-Naphthaldehyde. (2-Naphthyl)methanol + NAD+ <=> 2-Naphthaldehyde + NADH + H+ (R06927, EC 1.1.1.1). Catalysed by acetaldehyde dehydrogenase / alcohol dehydrogenase: ACL_0177.
